Phenylalanine metabolism in an organism or community that the file does not name
Subsystem of target_model_Cluster32_terpene_nrps (kaist-sbml/gem), a genome-scale metabolic model of an organism or community that the file does not name. It holds 4 reactions and 10 genes.

1. succinyl-CoA:acetyl-CoA C-acyltransferase;
   CoA + 3-Oxoadipyl-CoA <=> Acetyl-CoA + Succinyl-CoA  (cytoplasm)
   Genes: SVEN_RS09860

2. 2-phenylacetamide amidohydrolase
   2-phenylacetamide + H2O <=> Ammonium + Phenylacetic acid  (cytoplasm)
   Genes: SVEN_RS28565

3. (3S)-3-hydroxyacyl-CoA hydro-lyase
   5-Carboxy-2-pentenoyl-CoA + H2O <=> (3S)-3-Hydroxyadipyl-CoA  (cytoplasm)
   Genes: SVEN_RS28785 or SVEN_RS02310 or SVEN_RS27670 or SVEN_RS15340 or SVEN_RS08145 or SVEN_RS01330 or SVEN_RS00115

4. L-phenylalanine carboxy-lyase (phenylethylamine-forming)
   H+ + L-Phenylalanine <=> CO2 + phenylethylamine  (cytoplasm)
   Genes: SVEN_RS03080

Genes: SVEN_RS09860, SVEN_RS28565, SVEN_RS28785, SVEN_RS02310, SVEN_RS27670, SVEN_RS15340, SVEN_RS08145, SVEN_RS01330, SVEN_RS00115, SVEN_RS03080